Folate metabolism in Enterococcus faecalis TX0109
Subsystem of AGORA2 Enterococcus faecalis TX0109, a genome-scale metabolic model of Enterococcus faecalis TX0109, version 2.01. It holds 27 reactions and 30 genes.

- chorismate + L-glutamine → 4-amino-4-deoxychorismate + L-glutamate in the cytosol. 4-amino-4-deoxychorismate synthase (EC 2.6.1.85), no gene assigned.
- 4-amino-4-deoxychorismate → 4-Aminobenzoate + proton + Pyruvate in the cytosol. 4-aminobenzoate synthase (EC 4.1.3.38), encoded by WP_002397646.1.
- 2-Amino-4-hydroxy-6-hydroxymethyl-7,8-dihydropteridine + 4-Aminobenzoate → Dihydropteroate + Water in the cytosol. dihydropteroate synthase (EC 2.5.1.15), encoded by (WP_002387594.1 or HMPREF9505_RS10615) or WP_002357580.1.
- ATP + Dihydropteroate + L-glutamate → ADP + 7,8-Dihydrofolate + proton + hydrogenphosphate in the cytosol. dihydrofolate synthase (EC 6.3.2.12), encoded by 749502.3.798_11_19.peg.
- 7,8-Dihydrofolate + Nicotinamide adenine dinucleotide phosphate ⇌ Folate + Nicotinamide adenine dinucleotide phosphate - reduced in the cytosol. dihydrofolate reductase (EC 1.5.1.3), encoded by WP_002365665.1 or WP_002355209.1 or HMPREF9505_RS15490.
- 7,8-Dihydrofolate + proton + Nicotinamide adenine dinucleotide phosphate - reduced ⇌ Nicotinamide adenine dinucleotide phosphate + 5,6,7,8-Tetrahydrofolate in the cytosol. Dihydrofolate Reductase (EC 1.5.1.3), encoded by 749502.3.1958_12.peg or 749502.3.2315_12.peg.
- 5-formyltetrahydrofolate(2-) + L-glutamate ⇌ proton + N-Formyl-L-glutamate + 5,6,7,8-Tetrahydrofolate in the cytosol. 5-Formyltetrahydrofolate:L-glutamate N-formiminotransferase, encoded by WP_002398166.1 or HMPREF9505_RS14425.
- ATP + L-glutamate + 5,6,7,8-Tetrahydrofolate → ADP + proton + hydrogenphosphate + Tetrahydrofolyl-[Glu](2) in the cytosol. TetrahydrofolateL-glutamate gamma-ligase (ADP-forming) (EC 6.3.2.17), encoded by 749502.3.798_11_19.peg.
- ATP + Formate + 5,6,7,8-Tetrahydrofolate → 10-Formyltetrahydrofolate + ADP + hydrogenphosphate in the cytosol. Formate-Tetrahydrofolate Ligase (EC 6.3.2.17), encoded by HMPREF9505_RS16185 or WP_002398337.1.
- 10-Formyltetrahydrofolate + ATP + 4 L-glutamate → 10-formyltetrahydrofolate-[Glu](5) + ADP + 3 Water + proton + hydrogenphosphate in the cytosol. Folylpolyglutamate Synthetase (10Fthf) (EC 6.3.2.17), encoded by HMPREF9505_RS07540 and HMPREF9505_RS07540.
- Water + 5,10-Methenyltetrahydrofolate ⇌ 10-Formyltetrahydrofolate + proton in the cytosol. Methenyltetrahydrofolate Cyclohydrolase (EC 3.5.4.9), encoded by (HMPREF9505_RS16185 or WP_002398337.1) or (HMPREF9505_RS16930 and HMPREF9505_RS16930).
- 5-Formiminotetrahydrofolate + L-glutamate ⇌ N-Formimidoyl-L-glutamate + proton + 5,6,7,8-Tetrahydrofolate in the cytosol. Glutamate formiminotransferase (EC 2.1.2.5) @ Glutamate formyltransferase, encoded by WP_002398166.1 or HMPREF9505_RS14425.
- Glycine + Nicotinamide adenine dinucleotide + 5,6,7,8-Tetrahydrofolate → Carbon dioxide + 5,10-Methylenetetrahydrofolate + Nicotinamide adenine dinucleotide - reduced + Ammonium in the cytosol. Glycine Cleavage System (EC 2.1.2.10), encoded by WP_002374681.1 or HMPREF9505_RS16455.
- 5-Methyltetrahydrofolate + Nicotinamide adenine dinucleotide phosphate ⇌ 2 proton + 5,10-Methylenetetrahydrofolate + Nicotinamide adenine dinucleotide phosphate - reduced in the cytosol. methylenetetrahydrofolate reductase NADPH2 (EC 1.5.1.20), no gene assigned.
- 5,10-Methylenetetrahydrofolate + Nicotinamide adenine dinucleotide phosphate ⇌ 5,10-Methenyltetrahydrofolate + Nicotinamide adenine dinucleotide phosphate - reduced in the cytosol. Methylenetetrahydrofolate Dehydrogenase (NADP) (EC 1.5.1.5), encoded by HMPREF9505_RS16930 and HMPREF9505_RS16930.
- 5-formyltetrahydrofolate(2-) + proton ⇌ Water + 5,10-Methenyltetrahydrofolate in the cytosol. aminomethyltransferase, encoded by WP_002374681.1 or HMPREF9505_RS16455.
- N2-Formyl-N1-(5-phospho-D-ribosyl)glycinamide + 2 proton + 5,6,7,8-Tetrahydrofolate ⇌ N1-(5-Phospho-D-ribosyl)glycinamide + Water + 5,10-Methenyltetrahydrofolate in the cytosol. rxn03005, encoded by WP_002374681.1 or HMPREF9505_RS16455.
- 2-Amino-4-hydroxy-6-hydroxymethyl-7,8-dihydropteridine diphosphate + 4-Aminobenzoate → Dihydropteroate + Diphosphate in the cytosol. dihydropteroate synthase (EC 2.5.1.15), encoded by 749502.3.1383.peg.
- 7,8-dihydroneopterin 3-triphosphate(4-) + 3 Water → Dihydroneopterin + 2 proton + 3 hydrogenphosphate in the cytosol. alkaline phosphatase (Dihydroneopterin) (EC 3.1.3.1), encoded by HMPREF9505_RS11790 or WP_033628015.1 or WP_002398377.1.
- Dihydroneopterin → 2-Amino-4-hydroxy-6-hydroxymethyl-7,8-dihydropteridine + glycolaldehyde in the cytosol. dihydroneopterin aldolase (EC 4.1.2.25), encoded by 749502.3.1379_7.peg.
- 2-Amino-4-hydroxy-6-hydroxymethyl-7,8-dihydropteridine + ATP → 2-Amino-4-hydroxy-6-hydroxymethyl-7,8-dihydropteridine diphosphate + AMP + proton in the cytosol. 2-amino-4-hydroxy-6-hydroxymethyldihydropteridine diphosphokinase (EC 2.7.6.3), encoded by 749502.3.1380.peg.
- meso-2,6-Diaminoheptanedioate + Water + Nicotinamide adenine dinucleotide phosphate ⇌ proton + L-2-Amino-6-oxopimelate + Nicotinamide adenine dinucleotide phosphate - reduced + Ammonium in the cytosol. Meso-diaminopimelate D-dehydrogenase (EC 1.4.1.16), encoded by 749502.3.2240.peg.
- 5-formyltetrahydrofolate(2-) + ATP → ADP + 5,10-Methenyltetrahydrofolate + hydrogenphosphate in the cytosol. 5-Formethyltetrahydrofolate Cyclo-Ligase (EC 6.3.3.2), encoded by HMPREF9505_RS05420 or WP_002397476.1.
- GTP + Water → Formamidopyrimidine nucleoside triphosphate in the cytosol. GTP 7, 8-8, 9-Dihydrolase (EC 3.5.4.16), encoded by HMPREF9505_RS10605 or (HMPREF9505_RS12410 or WP_002397823.1).
- Formamidopyrimidine nucleoside triphosphate + Water → 2,5-Diaminopyrimidine nucleoside triphosphate + Formate + proton in the cytosol. Formamidopyrimidine Nucleoside Triphosphate 7, 8-8, 9-Dihydrolase (EC 3.5.4.16), encoded by HMPREF9505_RS10605 or (WP_002397823.1 or HMPREF9505_RS12410).
- 2,5-Diaminopyrimidine nucleoside triphosphate → 2,5-Diamino-6-(5-triphosphoryl-3,4-trihydroxy-2-oxopentyl)- amino-4-oxopyrimidine in the cytosol. GTP 7, 8-8, 9-Dihydrolase (EC 3.5.4.16), encoded by HMPREF9505_RS10605 or (HMPREF9505_RS12410 or WP_002397823.1).
- 7,8-dihydroneopterin 3-triphosphate(4-) + Water → 2,5-Diamino-6-(5-triphosphoryl-3,4-trihydroxy-2-oxopentyl)- amino-4-oxopyrimidine in the cytosol. 2-Amino-4-Hydroxy-6- (Erythro-1, 2, 3-Trihydroxypropyl) Dihydropteridine Triphosphate 7, 8-8, 9-Dihydrolase (EC 3.5.4.16), encoded by HMPREF9505_RS10605 or (HMPREF9505_RS12410 or WP_002397823.1).